One subsystem of blankName (saracardoso/Metabolic_Models), a genome-scale metabolic model of Homo sapiens: 11 reactions and 8 genes.

- H2O + pyridoxal-phosphate → Pi + pyridoxal in the cytosol. MAR04064 (EC 3.1.3.74), encoded by SH3BP1 or ENSG00000100101 or PHOSPHO2 or KLHL23 or PDXP. PMID 1322411, 14522954.
- ATP + pyridoxal → ADP + H+ + pyridoxal-phosphate in the cytosol. MAR04065 (EC 2.7.1.35), encoded by PDXK. PMID 6088736. Closed in the default model.
- H2O2 + pyridoxal → O2 + pyridoxine in the cytosol. MAR04071 (EC 1.1.3.12, 1.4.3.5), encoded by PNPO. PMID 6088736, 9601034. Closed in the default model.
- ATP + pyridoxine → ADP + H+ + pyridoxine-phosphate in the cytosol. MAR04066 (EC 2.7.1.35), encoded by PDXK. PMID 6088736. Closed in the default model.
- O2 + pyridoxine-phosphate → H2O2 + pyridoxal-phosphate in the cytosol. MAR04067 (EC 1.4.3.5), encoded by PNPO. PMID 6088736, 9601034.
- H2O + pyridoxine-phosphate → Pi + pyridoxine in the cytosol. MAR08725 (EC 3.1.3.74), encoded by PHOSPHO2 or PDXP.
- H2O + O2 + pyridoxal → 4-pyridoxate + H2O2 in the cytosol. MAR08102 (EC 1.2.3.1), encoded by AOX1.
- ATP + pyridoxamine → ADP + H+ + pyridoxamine-phosphate in the cytosol. MAR04068 (EC 2.7.1.35), encoded by PDXK. PMID 6088736. Closed in the default model.
- H2O + O2 + pyridoxamine-phosphate → H+ + H2O2 + NH3 + pyridoxal-phosphate in the cytosol. MAR04069 (EC 1.4.3.5), encoded by PNPO. PMID 6088736, 9601034. Closed in the default model.
- H2O + pyridoxamine-phosphate → Pi + pyridoxamine in the cytosol. MAR08724 (EC 3.1.3.74), encoded by PHOSPHO2 or PDXP. Closed in the default model.
- H2O + O2 + pyridoxamine → H+ + H2O2 + NH3 + pyridoxal in the cytosol. MAR04070 (EC 1.4.3.5), encoded by PNPO. PMID 6088736, 9601034.

Subsystem: Vitamin B6 metabolism